# Degradation of aromatic compounds - Streptomyces laculatispora
KEGG pathway slai01220
Organism: Streptomyces laculatispora (Prokaryotes > Bacteria > Actinomycetota > Streptomyces)
Projected from a reference pathway through KEGG orthologs, so not all of it need apply to this organism.
Only part of this genome's gene assignments is listed here.
Class: Pathway map

Reactions:
  trans-Cinnamate => cis-3-(3-Carboxyethenyl)-3,5-cyclohexadiene-1,2-diol. trans-Cinnamate + Oxygen + NADH + H+ <=> cis-3-(3-Carboxyethenyl)-3,5-cyclohexadiene-1,2-diol + NAD+ (R06783, EC 1.14.12.19). Catalysed by 3-phenylpropionate/trans-cinnamate dioxygenase ferredoxin component: P8A22_29740.
  4-Methylbenzyl alcohol => p-Tolualdehyde. 4-Methylbenzyl alcohol + NAD+ <=> p-Tolualdehyde + NADH + H+ (R05282, EC 1.1.1.90). Catalysed by aryl-alcohol dehydrogenase: P8A22_03400.
  2-Methylbenzyl alcohol => 2-Methylbenzaldehyde. 2-Methylbenzyl alcohol + NAD+ <=> 2-Methylbenzaldehyde + NADH + H+ (R05348, EC 1.1.1.90). Catalysed by aryl-alcohol dehydrogenase: P8A22_03400.
  3-Methylbenzyl alcohol => 3-Methylbenzaldehyde. 3-Methylbenzyl alcohol + NAD+ <=> 3-Methylbenzaldehyde + NADH + H+ (R05347, EC 1.1.1.90). Catalysed by aryl-alcohol dehydrogenase: P8A22_03400.
  Benzyl alcohol => Benzaldehyde. Benzyl alcohol + NAD+ <=> Benzaldehyde + NADH + H+ (R01763, EC 1.1.1.90). Catalysed by aryl-alcohol dehydrogenase: P8A22_03400.
  3,4-Dihydroxybenzoate => 3-Carboxy-cis,cis-muconate. 3,4-Dihydroxybenzoate + Oxygen <=> 3-Carboxy-cis,cis-muconate (R01631, EC 1.13.11.3). Catalysed by protocatechuate 3,4-dioxygenase, alpha subunit: pcaG (P8A22_01965); protocatechuate 3,4-dioxygenase, beta subunit: pcaH (P8A22_01970).
  Phenol => 4-Hydroxybenzoate. 4-Hydroxybenzoate <=> Phenol + CO2 (R01238, EC 4.1.1.61). Catalysed by flavin prenyltransferase: P8A22_22550.
  Phenylpropanoate => cis-3-(Carboxy-ethyl)-3,5-cyclo-hexadiene-1,2-diol. Phenylpropanoate + Oxygen + NADH + H+ <=> cis-3-(Carboxy-ethyl)-3,5-cyclo-hexadiene-1,2-diol + NAD+ (R06782, EC 1.14.12.19). Catalysed by 3-phenylpropionate/trans-cinnamate dioxygenase ferredoxin component: P8A22_29740.
  1-Hydroxymethylnaphthalene => 1-Naphthaldehyde. 1-Hydroxymethylnaphthalene + NAD+ <=> 1-Naphthaldehyde + NADH + H+ (R06917, EC 1.1.1.1). Catalysed by S-(hydroxymethyl)glutathione dehydrogenase / alcohol dehydrogenase: P8A22_27745; alcohol dehydrogenase, propanol-preferring: adhP (P8A22_00395).
  (2-Naphthyl)methanol => 2-Naphthaldehyde. (2-Naphthyl)methanol + NAD+ <=> 2-Naphthaldehyde + NADH + H+ (R06927, EC 1.1.1.1). Catalysed by S-(hydroxymethyl)glutathione dehydrogenase / alcohol dehydrogenase: P8A22_27745; alcohol dehydrogenase, propanol-preferring: adhP.
